Thermotoga_maritima_MSB8_SEED_model (Waschina/gapseqEval): Lysine biosynthesis
Organism: Thermotoga maritima MSB8
7 reactions and 4 genes.
The model file names no subsystems; reactions are grouped by the subsystem or pathway that their identifiers have in BiGG, VMH, KEGG or MetaCyc, so a group may be only a fragment of its pathway.

1. N6-Acetyl-LL-2,6-diaminoheptanedioate amidohydrolase, EC 3.5.1.47
   H2O + N-acetyl-LL-2,6-diaminopimelate ⇌ Acetate + LL-2,6-Diaminopimelate  (cytosol_0)
   Genes: fig|243274.17.peg.1524

2. LL-2,6-Diaminoheptanedioate 2-epimerase, EC 5.1.1.7
   LL-2,6-Diaminopimelate ⇌ meso-2,6-Diaminopimelate  (cytosol_0)
   Genes: fig|243274.17.peg.1530

3. meso 2 6 diaminoheptanedioate carboxy lyase L lysine forming, EC 4.1.1.20
   H+ + meso-2,6-Diaminopimelate ⇌ CO2 + L-Lysine  (cytosol_0)
   Genes: fig|243274.17.peg.1525

4. UDP N acetylmuramoyl L alanyl D glutamate L meso 2 6 diaminoheptanedioate gamma ligase ADP forming, EC 6.3.2.13
   ATP + meso-2,6-Diaminopimelate + UDP-N-acetylmuramoyl-L-alanyl-D-glutamate → Phosphate + ADP + UDP-N-acetylmuramoyl-L-alanyl-D-gamma-glutamyl-meso-2-6-diaminopimelate + H+  (cytosol_0)
   Genes: unknown gene

5. UDP N acetylmuramoyl L alanyl D glutamyl meso 2 6 diaminoheptanedioate D alanyl D alanine ligaseADP forming, EC 6.3.2.10, 6.3.2.15
   UDP-N-acetylmuramoyl-L-alanyl-D-gamma-glutamyl-meso-2-6-diaminopimelate + ATP + Ala-Ala → UDP-N-acetylmuramoyl-L-alanyl-D-glutamyl-6-carboxy-L-lysyl-D-alanyl- D-alanine + ADP + Phosphate + H+  (cytosol_0)
   Genes: unknown gene

6. rxn03012, EC 3.5.99.-
   L-2-Amino-6-oxopimelate → H2O + H+ + tetrahydrodipicolinate  (cytosol_0)
   Genes: unknown gene

7. Acetyl-CoA:L-2,3,4,5-tetrahydrodipicolinate N2-acetyltransferase, EC 2.3.1.89
   H2O + Acetyl-CoA + tetrahydrodipicolinate ⇌ CoA + L-2-Acetamido-6-oxopimelate  (cytosol_0)
   Genes: fig|243274.17.peg.1527

Genes: fig|243274.17.peg.1527, fig|243274.17.peg.1530, fig|243274.17.peg.1524, fig|243274.17.peg.1525